Sulfur metabolism in Staphylococcus vitulinus F1028
Subsystem of AGORA 1.03 Staphylococcus vitulinus F1028, a genome-scale metabolic model of Staphylococcus vitulinus F1028. It holds 3 reactions and 7 genes.

1. Thiosulfate thiol sulfurtransferase
   2 Reduced glutathione + thiosulfate(2-) ⇌ Oxidized glutathione + Hydrogen sulfide + Sulfite  (cytosol)
   Genes: g.25042.CDS.1381 or g.25042.CDS.32

2. AMP,sulfite:thioredoxin-disulfide oxidoreductase(adenosine-5-phosphosulfate-forming)
   H2O + Phosphoadenosine phosphosulfate + Reduced thioredoxin → AMP + 2 H+ + phosphate + Sulfite + Oxidized thioredoxin  (cytosol)
   Genes: g.25042.CDS.1229 and g.25042.CDS.1229

3. Thioredoxin reductase (EC 1.8.1.9)
   H+ + NADPH + Oxidized thioredoxin ⇌ NADP+ + Reduced thioredoxin  (cytosol)
   Genes: g.25042.CDS.1914 or g.25042.CDS.2445 or g.25042.CDS.1435 or g.25042.CDS.2166

Genes: g.25042.CDS.1229, g.25042.CDS.1914, g.25042.CDS.2445, g.25042.CDS.1435, g.25042.CDS.2166, g.25042.CDS.1381, g.25042.CDS.32